Phenylalanine metabolism in Streptococcus thermophilus JIM 8232
Subsystem of AGORA2 Streptococcus thermophilus JIM 8232, a genome-scale metabolic model of Streptococcus thermophilus JIM 8232, version 2.01. It holds 12 reactions and 19 genes.

- D-Erythrose 4-phosphate + H2O + Phosphoenolpyruvate → 2-Dehydro-3-deoxy-D-arabino-heptonate 7-phosphate + phosphate in the cytosol. 3-deoxy-D-arabino-heptulosonate 7-phosphate synthetase (EC 4.1.2.15), encoded by unknown gene and (STH8232_RS08555 or STH8232_RS08550) and unknown gene.
- 2-Dehydro-3-deoxy-D-arabino-heptonate 7-phosphate → 3-Dehydroquinate + phosphate in the cytosol. 3-dehydroquinate synthase (EC 4.2.3.4), encoded by STH8232_RS03660 or WP_014621367.1.
- 3-Dehydroquinate → 3-Dehydroshikimate + H2O in the cytosol. 3-dehydroquinate dehydratase, irreversible (EC 4.2.1.10), encoded by STH8232_RS03650 or WP_002891761.1.
- 3-Dehydroshikimate + H+ + NADPH ⇌ NADP+ + Shikimate in the cytosol. shikimate dehydrogenase (EC 1.1.1.25), encoded by STH8232_RS03655 or WP_014621366.1.
- ATP + Shikimate → ADP + H+ + Shikimate 5-phosphate in the cytosol. shikimate kinase (EC 2.7.1.71), encoded by 1051074.3.708_1.peg.
- Phosphoenolpyruvate + Shikimate 5-phosphate ⇌ 5-O-(1-Carboxyvinyl)-3-phosphoshikimate + phosphate in the cytosol. 3-phosphoshikimate 1-carboxyvinyltransferase (EC 2.5.1.19), encoded by 1051074.3.707.peg.
- 5-O-(1-Carboxyvinyl)-3-phosphoshikimate → chorismate + phosphate in the cytosol. chorismate synthase (EC 4.2.3.5), encoded by 1051074.3.703.peg.
- chorismate → Prephenate in the cytosol. chorismate mutase (EC 5.4.99.5), encoded by 1051074.3.1197_10.peg.
- L-Arogenate + Oxaloacetate ⇌ L-aspartate + Prephenate in the cytosol. L-arogenate:2-oxoglutarate aminotransferase (EC 2.6.1.57), encoded by 1051074.3.1258_20.peg or 1051074.3.1496_21.peg or 1051074.3.23_18.peg or 1051074.3.870_21.peg.
- H+ + Prephenate → CO2 + H2O + keto-phenylpyruvate in the cytosol. prephenate dehydratase (EC 4.2.1.51), encoded by 1051074.3.709_13.peg.
- 2-Oxoglutarate + L-phenylalanine ⇌ L-glutamate + keto-phenylpyruvate in the cytosol. Phenylalanine Transaminase (EC 2.6.1.1, 2.6.1.42, 2.6.1.5, 2.6.1.57, 2.6.1.58, 2.6.1.9), encoded by 1051074.3.1258_20.peg or 1051074.3.1496_21.peg or 1051074.3.23_18.peg or 1051074.3.870_21.peg.
- H+ + L-phenylalanine → CO2 + 2-phenylethanamine in the cytosol. L-Phenylalanine Carboxy-Lyase (EC 4.1.1.28, 4.1.1.53), encoded by STH8232_RS04000 or WP_011680994.1.